Heme synthesis in Helicobacter winghamensis ATCC BAA-430
Subsystem of AGORA 1.03 Helicobacter winghamensis ATCC BAA-430, a genome-scale metabolic model of Helicobacter winghamensis ATCC BAA-430. It holds 8 reactions and 7 genes.

1. Ferrochelatase, Cytosol
   Fe2+ + Protoporphyrin → 2 proton + Protoheme  (cytosol)
   Genes: 556267.4.peg.282

2. glutamate-1-semialdehyde aminotransferase, EC 5.4.3.8
   L-Glutamate 1-semialdehyde ⇌ 5-Amino-4-oxopentanoate  (cytosol)
   Genes: 556267.4.peg.1475

3. Porphobilinogen Synthase, EC 4.2.1.24
   2 5-Amino-4-oxopentanoate → 2 Water + proton + Porphobilinogen  (cytosol)
   Genes: 556267.4.peg.1278

4. Hydroxymethylbilane Synthase, EC 2.5.1.61, 4.3.1.8
   Water + 4 Porphobilinogen → Hydroxymethylbilane + 4 Ammonium  (cytosol)
   Genes: 556267.4.peg.798

5. Uroporphyrinogen-Iii Synthase, EC 4.2.1.75
   Hydroxymethylbilane → Water + Uroporphyrinogen III  (cytosol)
   Genes: 556267.4.peg.706

6. Uroporphyrinogen Decarboxylase (Uroporphyrinogen Iii), EC 4.1.1.37
   4 proton + Uroporphyrinogen III → 4 carbon dioxide + Coproporphyrinogen III  (cytosol)
   Genes: 556267.4.peg.717

7. Coproporphyrinogen Oxidase (O2 Required), EC 1.3.3.3
   Coproporphyrinogen III + 2 proton + O2 → 2 carbon dioxide + 2 Water + Protoporphyrinogen IX  (cytosol)
   Genes: 556267.4.peg.811

8. uroporphyrinogen decarboxylase (uroporphyrinogen I)
   UroporphyrinogenI + 4 proton → 4 carbon dioxide + Coproporphyrinogen I  (cytosol)
   Genes: 556267.4.peg.717